One subsystem of allWorkspace (diCenzo-GC/Tn-Core), a genome-scale metabolic model of an organism or community that the file does not name: 17 reactions and 17 genes.
The model file names no subsystems; reactions are grouped by the subsystem or pathway that their identifiers have in BiGG, VMH, KEGG or MetaCyc, so a group may be only a fragment of its pathway.

- H2O + S-Adenosyl-homocysteine ⇌ Adenine + S-Ribosylhomocysteine in the cytosol. S-Adenosyl-L-homocysteine homocysteinylribohydrolase (EC 3.2.2.9), encoded by smc00395 and smc00395. PROTEIN_ASSOCIATION:(pfs and pfs);KEGG_RID:R00194;PROTEIN_CLASS:3.2.2.9
- H2O + 5-Methylthioadenosine ⇌ Adenine + 5-Methylthio-D-ribose in the cytosol. Methylthioadenosine methylthioribohydrolase (EC 3.2.2.16, 3.2.2.9), encoded by smc00395 and smc00395. PROTEIN_ASSOCIATION:(pfs and pfs);KEGG_RID:R01401;PROTEIN_CLASS:3.2.2.16
- ATP + 5-Methylthio-D-ribose ⇌ ADP + methylthioribose-1-phosphate in the cytosol. ATP:S5-methyl-5-thio-D-ribose 1-phosphotransferase (EC 2.7.1.100), encoded by smb20623. PROTEIN_ASSOCIATION:mtnK;KEGG_RID:R04143;PROTEIN_CLASS:2.7.1.100
- methylthioribose-1-phosphate ⇌ methylthioribulose-1-phosphate in the cytosol. 5-Methylthio-5-deoxy-D-ribose-1-phosphate ketol-isomerase (EC 5.3.1.23), encoded by smb20624. PROTEIN_ASSOCIATION:mtnA;KEGG_RID:R04420;PROTEIN_CLASS:5.3.1.23
- L-Homoserine + Succinyl-CoA → CoA + O-Succinyl-L-homoserine in the cytosol. Succinyl-CoA:L-homoserine O-succinyltransferase (EC 2.3.1.46), encoded by smc03797. PROTEIN_ASSOCIATION:metA;KEGG_RID:R01777;PROTEIN_CLASS:2.3.1.46
- H2O + O-Succinyl-L-homoserine → H+ + Succinate + NH3 + 2-Oxobutyrate in the cytosol. O-Succinyl-L-homoserine succinate-lyase (adding cysteine) (EC 2.5.1.48, 4.3.1.-), encoded by smc02595 or smc01976 or smc01666. PROTEIN_ASSOCIATION:(metB or smc01976 or mdeA);KEGG_RID:R00999;PROTEIN_CLASS:2.5.1.48
- H2S + O-Succinyl-L-homoserine → H+ + Homocysteine + Succinate in the cytosol. O-Succinyl-L-homoserine succinate-lyase (adding cysteine) (EC 2.5.1.-, 2.5.1.48), encoded by smc02217 or smc01809. PROTEIN_ASSOCIATION:(metZ or smc01809);KEGG_RID:R01288;PROTEIN_CLASS:2.5.1.48
- Homocysteine + 5-Methyltetrahydrofolate ⇌ L-Methionine + Tetrahydrofolate in the cytosol. 5-Methyltetrahydrofolate:L-homocysteine S-methyltransferase (EC 2.1.1.13), encoded by smc03112. PROTEIN_ASSOCIATION:metH;KEGG_RID:R00946;PROTEIN_CLASS:2.1.1.14
- ATP + H2O + L-Methionine → PPi + Phosphate + S-Adenosyl-L-methionine in the cytosol. ATP:L-methione S-adenosyltransferase (EC 2.5.1.6), encoded by smc01109. PROTEIN_ASSOCIATION:metK;KEGG_RID:R00177;PROTEIN_CLASS:2.5.1.6
- H2O + trdox + L-Methionine ⇌ trdrd + L-Methionine S-oxide in the cytosol. L-methionine:oxidized-thioredoxin S-oxidoreductase (EC 1.8.4.13, 1.8.4.14), encoded by smc02885 or sma1896. PROTEIN_ASSOCIATION:(msrA1 or msrA3);KEGG_RID:R02025;PROTEIN_CLASS:1.8.4.13
- O-Acetyl-L-homoserine + H2S2O3 + trdrd → Acetate + trdox + Homocysteine + Sulfite in the cytosol. O-Acetyl-L-homoserine acetate-lyase (adding methanethiol), encoded by smc02217 or smc01809. PROTEIN_ASSOCIATION:(metZ or smc01809);KEGG_RID:R02026;PROTEIN_CLASS:2.5.1.49
- O-Acetyl-L-homoserine + L-Cysteine ⇌ Acetate + Cystathionine in the cytosol. O-Acetyl-L-homoserine succinate-lyase (adding cysteine) (EC 2.5.1.48), encoded by smc02595 or smc01976 or smc01666. PROTEIN_ASSOCIATION:(metB or smc01976 or mdeA);KEGG_RID:R03217;PROTEIN_CLASS:4.2.99.9
- H2O + S-Adenosyl-homocysteine ⇌ Homocysteine + Adenosine in the cytosol. S-Adenosyl-L-homocysteine hydrolase (EC 3.3.1.1), encoded by smc02755. PROTEIN_ASSOCIATION:ahcY;KEGG_RID:R00192;PROTEIN_CLASS:3.3.1.1
- Acetyl-CoA + L-Serine → CoA + O-Acetyl-L-serine in the cytosol. serine O-acetyltransferase (EC 2.3.1.30), encoded by smc02113. PROTEIN_ASSOCIATION:cysE;KEGG_RID:R00586;PROTEIN_CLASS:2.3.1.30
- H2S + O-Acetyl-L-serine → H+ + Acetate + L-Cysteine in the cytosol. O3-Acetyl-L-serine acetate-lyase (adding hydrogen sulfide) (EC 2.5.1.47, 2.5.1.65), encoded by smc00421. PROTEIN_ASSOCIATION:cysK1;KEGG_RID:R00897;PROTEIN_CLASS:2.5.1.47
- H2O + L-Cysteine → H2S + Pyruvate + NH3 in the cytosol. L-Cysteine L-homocysteine-lyase (deaminating) (EC 4.1.99.1, 4.4.1.1, 4.4.1.28), encoded by smc02117. PROTEIN_ASSOCIATION:metC;KEGG_RID:R00782;PROTEIN_CLASS:4.1.99.1
- O-Acetyl-L-homoserine + H2S → H+ + Acetate + Homocysteine in the cytosol. O-Acetyl-L-homoserine acetate-lyase (adding methanethiol) (EC 2.5.1.49, 4.2.99.10), encoded by smc02217 or smc01809. PROTEIN_ASSOCIATION:(metZ or smc01809);KEGG_RID:R01287;PROTEIN_CLASS:4.2.99.10

Genes: smc02217, smc01809, smc02595, smc01976, smc01666, smc00421, smc00395, smc03112, smb20623, smc03797, smb20624, smc02113, smc02117, smc01109, smc02755, smc02885, sma1896

Subsystem: Cysteine and methionine metabolism